# Biosynthesis of secondary metabolites - Acinetobacter bereziniae (part 1 of 2)
KEGG pathway aber01110
Organism: Acinetobacter bereziniae (Prokaryotes > Bacteria > other Gammaproteobacteria > Acinetobacter)
Genes are placed on KEGG's reference pathway by orthology. The organism may not use every step.
Class: Pathway map

[Heme biosynthesis, plants and bacteria, glutamate => heme (module M00121, complete in this genome)]
1) L-Glutamate <=> L-Glutamyl-tRNA(Glu). tRNA(Glu) + L-Glutamate + ATP <=> L-Glutamyl-tRNA(Glu) + Diphosphate + AMP (R05578, EC 6.1.1.17). Catalysed by glutamyl-tRNA synthetase: BSR55_01565.
2) L-Glutamyl-tRNA(Glu) <=> (S)-4-Amino-5-oxopentanoate. L-Glutamyl-tRNA(Glu) + NADPH + H+ <=> (S)-4-Amino-5-oxopentanoate + tRNA(Glu) + NADP+ (R04109, EC 1.2.1.70). Catalysed by glutamyl-tRNA reductase: BSR55_05130.
3) (S)-4-Amino-5-oxopentanoate <=> 5-Aminolevulinate. 5-Aminolevulinate <=> (S)-4-Amino-5-oxopentanoate (R02272, EC 5.4.3.8). Catalysed by glutamate-1-semialdehyde 2,1-aminomutase: BSR55_06980.
4) 5-Aminolevulinate <=> Porphobilinogen. 2 5-Aminolevulinate <=> Porphobilinogen + 2 H2O (R00036, EC 4.2.1.24). Catalysed by porphobilinogen synthase: BSR55_04255.
5) Porphobilinogen <=> Hydroxymethylbilane. 4 Porphobilinogen + H2O <=> Hydroxymethylbilane + 4 Ammonia (R00084, EC 2.5.1.61). Catalysed by hydroxymethylbilane synthase: BSR55_19970.
6) Hydroxymethylbilane <=> Uroporphyrinogen III. Hydroxymethylbilane <=> Uroporphyrinogen III + H2O (R03165, EC 4.2.1.75). Catalysed by uroporphyrinogen-III synthase: BSR55_19965.
7) Uroporphyrinogen III <=> Coproporphyrinogen III. Uroporphyrinogen III <=> Coproporphyrinogen III + 4 CO2 (R03197, EC 4.1.1.37). Catalysed by uroporphyrinogen decarboxylase: BSR55_14070.
8) Coproporphyrinogen III <=> Protoporphyrinogen IX. Coproporphyrinogen III + Oxygen <=> Protoporphyrinogen IX + 2 CO2 + 2 H2O (R03220, EC 1.3.3.3). Catalysed by coproporphyrinogen III oxidase: BSR55_02125. Alternatively: Coproporphyrinogen III + 2 S-Adenosyl-L-methionine <=> Protoporphyrinogen IX + 2 CO2 + 2 L-Methionine + 2 5'-Deoxyadenosine (R06895, EC 1.3.98.3). Catalysed by oxygen-independent coproporphyrinogen III oxidase: BSR55_02130.
9) Protoporphyrinogen IX => Protoporphyrin. Protoporphyrinogen IX + 3 Quinone <=> Protoporphyrin + 3 Hydroquinone (R09489, EC 1.3.5.3). Catalysed by menaquinone-dependent protoporphyrinogen oxidase: BSR55_08840. Alternatively: Protoporphyrinogen IX + 3 Acceptor <=> Protoporphyrin + 3 Reduced acceptor (R12605, EC 1.3.99.-). Catalysed by protoporphyrinogen IX oxidase: BSR55_17180.
10) Protoporphyrin <=> Heme. Protoporphyrin + Fe2+ <=> Heme + 2 H+ (R00310, EC 4.98.1.1). Catalysed by protoporphyrin/coproporphyrin ferrochelatase: BSR55_01975.

[Valine/isoleucine biosynthesis, pyruvate => valine / 2-oxobutanoate => isoleucine (module M00019, complete in this genome)]
1) Pyruvate <=> (S)-2-Acetolactate. (S)-2-Acetolactate + CO2 <=> 2 Pyruvate (R00226, EC 2.2.1.6). Catalysed by acetolactate synthase I/II/III large subunit: BSR55_02825; acetolactate synthase I/III small subunit: BSR55_02830.
2) (S)-2-Acetolactate <=> 3-Hydroxy-3-methyl-2-oxobutanoic acid (R05071, EC 1.1.1.86). Catalysed by ketol-acid reductoisomerase: BSR55_02835.
3) 3-Hydroxy-3-methyl-2-oxobutanoic acid <=> (R)-2,3-Dihydroxy-3-methylbutanoate. (R)-2,3-Dihydroxy-3-methylbutanoate + NADP+ <=> 3-Hydroxy-3-methyl-2-oxobutanoic acid + NADPH + H+ (R04440, EC 1.1.1.86). Catalysed by ketol-acid reductoisomerase: BSR55_02835.
- Alternative to steps 2-3: (S)-2-Acetolactate => (R)-2,3-Dihydroxy-3-methylbutanoate. (R)-2,3-Dihydroxy-3-methylbutanoate + NADP+ <=> (S)-2-Acetolactate + NADPH + H+ (R04439, EC 1.1.1.86). Catalysed by ketol-acid reductoisomerase: BSR55_02835.
4) (R)-2,3-Dihydroxy-3-methylbutanoate <=> 3-Methyl-2-oxobutanoic acid. (R)-2,3-Dihydroxy-3-methylbutanoate <=> 3-Methyl-2-oxobutanoic acid + H2O (R04441, EC 4.2.1.9). Catalysed by dihydroxy-acid dehydratase: BSR55_21050.
5) 3-Methyl-2-oxobutanoic acid <=> L-Valine. L-Valine + 2-Oxoglutarate <=> 3-Methyl-2-oxobutanoic acid + L-Glutamate (R01214, EC 2.6.1.42). Catalysed by branched-chain amino acid aminotransferase: BSR55_03795.
6) New starting compound: 2-Oxobutanoate <=> (S)-2-Aceto-2-hydroxybutanoate. Pyruvate + 2-Oxobutanoate <=> (S)-2-Aceto-2-hydroxybutanoate + CO2 (R08648, EC 2.2.1.6). Catalysed by acetolactate synthase I/II/III large subunit: BSR55_02825; acetolactate synthase I/III small subunit: BSR55_02830.
7) (S)-2-Aceto-2-hydroxybutanoate <=> (R)-3-Hydroxy-3-methyl-2-oxopentanoate (R05069, EC 1.1.1.86). Catalysed by ketol-acid reductoisomerase: BSR55_02835.
8) (R)-3-Hydroxy-3-methyl-2-oxopentanoate <=> (R)-2,3-Dihydroxy-3-methylpentanoate. (R)-2,3-Dihydroxy-3-methylpentanoate + NADP+ <=> (R)-3-Hydroxy-3-methyl-2-oxopentanoate + NADPH + H+ (R05068, EC 1.1.1.86). Catalysed by ketol-acid reductoisomerase: BSR55_02835.
9) (R)-2,3-Dihydroxy-3-methylpentanoate <=> (S)-3-Methyl-2-oxopentanoic acid. (R)-2,3-Dihydroxy-3-methylpentanoate <=> (S)-3-Methyl-2-oxopentanoic acid + H2O (R05070, EC 4.2.1.9). Catalysed by dihydroxy-acid dehydratase: BSR55_21050.
10) (S)-3-Methyl-2-oxopentanoic acid <=> L-Isoleucine. L-Isoleucine + 2-Oxoglutarate <=> (S)-3-Methyl-2-oxopentanoic acid + L-Glutamate (R02199, EC 2.6.1.42). Catalysed by branched-chain amino acid aminotransferase: BSR55_03795.

[Histidine biosynthesis, PRPP => histidine (module M00026, complete in this genome)]
1) 5-Phospho-alpha-D-ribose 1-diphosphate <=> 1-(5-Phospho-D-ribosyl)-ATP. 1-(5-Phospho-D-ribosyl)-ATP + Diphosphate <=> ATP + 5-Phospho-alpha-D-ribose 1-diphosphate (R01071, EC 2.4.2.17). Catalysed by ATP phosphoribosyltransferase: BSR55_17420; ATP phosphoribosyltransferase regulatory subunit: BSR55_08645.
2) 1-(5-Phospho-D-ribosyl)-ATP <=> Phosphoribosyl-AMP. 1-(5-Phospho-D-ribosyl)-ATP + H2O <=> Phosphoribosyl-AMP + Diphosphate (R04035, EC 3.6.1.31). Catalysed by phosphoribosyl-AMP cyclohydrolase / phosphoribosyl-ATP pyrophosphohydrolase: BSR55_01735.
3) Phosphoribosyl-AMP <=> 5-(5-Phospho-D-ribosylaminoformimino)-1-(5-phosphoribosyl)-imidazole-4-carboxamide. Phosphoribosyl-AMP + H2O <=> 5-(5-Phospho-D-ribosylaminoformimino)-1-(5-phosphoribosyl)-imidazole-4-carboxamide (R04037, EC 3.5.4.19). Catalysed by phosphoribosyl-AMP cyclohydrolase / phosphoribosyl-ATP pyrophosphohydrolase: BSR55_01735.
4) 5-(5-Phospho-D-ribosylaminoformimino)-1-(5-phosphoribosyl)-imidazole-4-carboxamide <=> N-(5'-Phospho-D-1'-ribulosylformimino)-5-amino-1-(5''-phospho-D-ribosyl)-4-imidazolecarboxamide (R04640, EC 5.3.1.16). Catalysed by phosphoribosylformimino-5-aminoimidazole carboxamide ribotide isomerase: BSR55_01375.
5) N-(5'-Phospho-D-1'-ribulosylformimino)-5-amino-1-(5''-phospho-D-ribosyl)-4-imidazolecarboxamide <=> D-erythro-1-(Imidazol-4-yl)glycerol 3-phosphate. N-(5'-Phospho-D-1'-ribulosylformimino)-5-amino-1-(5''-phospho-D-ribosyl)-4-imidazolecarboxamide + L-Glutamine <=> D-erythro-1-(Imidazol-4-yl)glycerol 3-phosphate + 1-(5'-Phosphoribosyl)-5-amino-4-imidazolecarboxamide + L-Glutamate (R04558, EC 4.3.2.10). Catalysed by imidazole glycerol-phosphate synthase subunit HisF: BSR55_01345; imidazole glycerol-phosphate synthase subunit HisH: BSR55_01395.
6) D-erythro-1-(Imidazol-4-yl)glycerol 3-phosphate <=> 3-(Imidazol-4-yl)-2-oxopropyl phosphate. D-erythro-1-(Imidazol-4-yl)glycerol 3-phosphate <=> 3-(Imidazol-4-yl)-2-oxopropyl phosphate + H2O (R03457, EC 4.2.1.19). Catalysed by imidazoleglycerol-phosphate dehydratase: BSR55_01400.
7) 3-(Imidazol-4-yl)-2-oxopropyl phosphate <=> L-Histidinol phosphate. L-Histidinol phosphate + 2-Oxoglutarate <=> 3-(Imidazol-4-yl)-2-oxopropyl phosphate + L-Glutamate (R03243, EC 2.6.1.9). Catalysed by histidinol-phosphate aminotransferase: BSR55_17405.
8) L-Histidinol phosphate <=> L-Histidinol. Reaction R03013. No gene is listed for this step.
9) L-Histidinol <=> L-Histidinal. L-Histidinol + NAD+ <=> L-Histidinal + NADH + H+ (R03012, EC 1.1.1.23). Catalysed by histidinol dehydrogenase: BSR55_17410.
10) L-Histidinal <=> L-Histidine. L-Histidinal + H2O + NAD+ <=> L-Histidine + NADH + H+ (R01163, EC 1.1.1.23). Catalysed by histidinol dehydrogenase: BSR55_17410.

[Siroheme biosynthesis, glutamyl-tRNA => siroheme (module M00846, complete in this genome)]
1) L-Glutamyl-tRNA(Glu) <=> (S)-4-Amino-5-oxopentanoate. Reaction R04109 (BSR55_05130), as in step 2 of module M00121.
2) (S)-4-Amino-5-oxopentanoate <=> 5-Aminolevulinate. Reaction R02272 (BSR55_06980), as in step 3 of module M00121.
3) 5-Aminolevulinate <=> Porphobilinogen. Reaction R00036 (BSR55_04255), as in step 4 of module M00121.
4) Porphobilinogen <=> Hydroxymethylbilane. Reaction R00084 (BSR55_19970), as in step 5 of module M00121.
5) Hydroxymethylbilane <=> Uroporphyrinogen III. Reaction R03165 (BSR55_19965), as in step 6 of module M00121.
6) Uroporphyrinogen III <=> Precorrin 2. 2 S-Adenosyl-L-methionine + Uroporphyrinogen III <=> 2 S-Adenosyl-L-homocysteine + Precorrin 2 (R03194, EC 2.1.1.107). Catalysed by uroporphyrin-III C-methyltransferase / precorrin-2 dehydrogenase / sirohydrochlorin ferrochelatase: BSR55_04955.
7) Precorrin 2 <=> Sirohydrochlorin. Precorrin 2 + NAD+ <=> Sirohydrochlorin + NADH + H+ (R03947, EC 1.3.1.76). Catalysed by uroporphyrin-III C-methyltransferase / precorrin-2 dehydrogenase / sirohydrochlorin ferrochelatase: BSR55_04955.
8) Sirohydrochlorin <=> Siroheme. Siroheme + 2 H+ <=> Fe2+ + Sirohydrochlorin (R02864, EC 4.99.1.4). Catalysed by uroporphyrin-III C-methyltransferase / precorrin-2 dehydrogenase / sirohydrochlorin ferrochelatase: BSR55_04955.

[Shikimate pathway, phosphoenolpyruvate + erythrose-4P => chorismate (module M00022, complete in this genome)]
1) Phosphoenolpyruvate + D-Erythrose 4-phosphate <=> 2-Dehydro-3-deoxy-D-arabino-heptonate 7-phosphate. Phosphoenolpyruvate + D-Erythrose 4-phosphate + H2O <=> 2-Dehydro-3-deoxy-D-arabino-heptonate 7-phosphate + Orthophosphate (R01826, EC 2.5.1.54). Catalysed by 3-deoxy-7-phosphoheptulonate synthase: BSR55_11140, BSR55_11785.
2) 2-Dehydro-3-deoxy-D-arabino-heptonate 7-phosphate <=> 3-Dehydroquinate. 2-Dehydro-3-deoxy-D-arabino-heptonate 7-phosphate <=> 3-Dehydroquinate + Orthophosphate (R03083, EC 4.2.3.4). Catalysed by 3-dehydroquinate synthase: BSR55_01660.
3) 3-Dehydroquinate <=> 3-Dehydroshikimate. 3-Dehydroquinate <=> 3-Dehydroshikimate + H2O (R03084, EC 4.2.1.10). Catalysed by 3-dehydroquinate dehydratase I: BSR55_05735; 3-dehydroquinate dehydratase II: BSR55_11750.
4) 3-Dehydroshikimate <=> Shikimate. Shikimate + NADP+ <=> 3-Dehydroshikimate + NADPH + H+ (R02413, EC 1.1.1.25). Catalysed by shikimate dehydrogenase: BSR55_02115.
5) Shikimate <=> Shikimate 3-phosphate. ATP + Shikimate <=> ADP + Shikimate 3-phosphate (R02412, EC 2.7.1.71). Catalysed by shikimate kinase: aroK (BSR55_01655).
6) Shikimate 3-phosphate <=> 5-O-(1-Carboxyvinyl)-3-phosphoshikimate. Phosphoenolpyruvate + Shikimate 3-phosphate <=> Orthophosphate + 5-O-(1-Carboxyvinyl)-3-phosphoshikimate (R03460, EC 2.5.1.19). Catalysed by cyclohexadieny/prephenate dehydrogenase / 3-phosphoshikimate 1-carboxyvinyltransferase: BSR55_13450.
7) 5-O-(1-Carboxyvinyl)-3-phosphoshikimate <=> Chorismate. 5-O-(1-Carboxyvinyl)-3-phosphoshikimate <=> Chorismate + Orthophosphate (R01714, EC 4.2.3.5). Catalysed by chorismate synthase: BSR55_11085.

[Tryptophan biosynthesis, chorismate => tryptophan (module M00023, complete in this genome)]
1) Chorismate <=> Anthranilate. Chorismate + Ammonia <=> Anthranilate + Pyruvate + H2O (R00985, EC 4.1.3.27). Catalysed by anthranilate synthase component I: BSR55_19915; anthranilate synthase component II: BSR55_13965. Alternatively: Chorismate + L-Glutamine <=> Anthranilate + Pyruvate + L-Glutamate (R00986, EC 4.1.3.27). Catalysed by anthranilate synthase component I: BSR55_19915; anthranilate synthase component II: BSR55_13965.
2) Anthranilate <=> N-(5-Phospho-D-ribosyl)anthranilate. N-(5-Phospho-D-ribosyl)anthranilate + Diphosphate <=> Anthranilate + 5-Phospho-alpha-D-ribose 1-diphosphate (R01073, EC 2.4.2.18). Catalysed by anthranilate phosphoribosyltransferase: BSR55_13970.
3) N-(5-Phospho-D-ribosyl)anthranilate <=> 1-(2-Carboxyphenylamino)-1-deoxy-D-ribulose 5-phosphate (R03509, EC 5.3.1.24). Catalysed by phosphoribosylanthranilate isomerase: BSR55_03080.
4) 1-(2-Carboxyphenylamino)-1-deoxy-D-ribulose 5-phosphate <=> Indoleglycerol phosphate. 1-(2-Carboxyphenylamino)-1-deoxy-D-ribulose 5-phosphate <=> Indoleglycerol phosphate + CO2 + H2O (R03508, EC 4.1.1.48). Catalysed by indole-3-glycerol phosphate synthase: BSR55_13975.
5) Indoleglycerol phosphate <=> L-Tryptophan. L-Serine + Indoleglycerol phosphate <=> L-Tryptophan + D-Glyceraldehyde 3-phosphate + H2O (R02722, EC 4.2.1.20). Catalysed by tryptophan synthase alpha chain: BSR55_18035; tryptophan synthase beta chain: BSR55_03085, BSR55_12250.

[Glyoxylate cycle (module M00012, complete in this genome)]
1) Acetyl-CoA + Oxaloacetate <=> Citrate. Citrate + CoA <=> Acetyl-CoA + H2O + Oxaloacetate (R00351, EC 2.3.3.1, 2.3.3.5). Catalysed by citrate synthase: BSR55_15505; 2-methylcitrate synthase: BSR55_09705.
2) Citrate <=> cis-Aconitate. Citrate <=> cis-Aconitate + H2O (R01325, EC 4.2.1.3). Catalysed by aconitate hydratase: BSR55_03425.
3) cis-Aconitate <=> Isocitrate. Isocitrate <=> cis-Aconitate + H2O (R01900, EC 4.2.1.3). Catalysed by aconitate hydratase: BSR55_03425.
4) Isocitrate <=> Glyoxylate. Isocitrate <=> Succinate + Glyoxylate (R00479, EC 4.1.3.1). Catalysed by isocitrate/methylisocitrate lyase: BSR55_04390.
5) Acetyl-CoA + Glyoxylate <=> (S)-Malate. (S)-Malate + CoA <=> Acetyl-CoA + H2O + Glyoxylate (R00472, EC 2.3.3.9). Catalysed by malate synthase: BSR55_12195.
6) (S)-Malate <=> Oxaloacetate. (S)-Malate + NAD+ <=> Oxaloacetate + NADH + H+ (R00342, EC 1.1.1.37). Catalysed by malate dehydrogenase: BSR55_18490.

[Threonine biosynthesis, aspartate => homoserine => threonine (module M00018, complete in this genome)]
1) L-Aspartate <=> 4-Phospho-L-aspartate. ATP + L-Aspartate <=> ADP + 4-Phospho-L-aspartate (R00480, EC 2.7.2.4). Catalysed by aspartate kinase: BSR55_08575.
2) 4-Phospho-L-aspartate <=> L-Aspartate 4-semialdehyde. L-Aspartate 4-semialdehyde + Orthophosphate + NADP+ <=> 4-Phospho-L-aspartate + NADPH + H+ (R02291, EC 1.2.1.11). Catalysed by aspartate-semialdehyde dehydrogenase: BSR55_18800.
3) L-Aspartate 4-semialdehyde <=> L-Homoserine. L-Homoserine + NAD+ <=> L-Aspartate 4-semialdehyde + NADH + H+ (R01773, EC 1.1.1.3). Catalysed by homoserine dehydrogenase: BSR55_19630. Alternatively: L-Homoserine + NADP+ <=> L-Aspartate 4-semialdehyde + NADPH + H+ (R01775, EC 1.1.1.3). Catalysed by homoserine dehydrogenase: BSR55_19630.
4) L-Homoserine <=> O-Phospho-L-homoserine. ATP + L-Homoserine <=> ADP + O-Phospho-L-homoserine (R01771, EC 2.7.1.39). Catalysed by phosphoserine / homoserine phosphotransferase: BSR55_15895; homoserine kinase type II: BSR55_01350.
5) O-Phospho-L-homoserine <=> L-Threonine. O-Phospho-L-homoserine + H2O <=> L-Threonine + Orthophosphate (R01466, EC 4.2.3.1). Catalysed by threonine synthase: BSR55_19635.

[Pantothenate biosynthesis, valine/L-aspartate => pantothenate (module M00119, complete in this genome)]
1) L-Valine <=> 3-Methyl-2-oxobutanoic acid. Reaction R01214 (BSR55_03795), as in step 5 of module M00019.
2) 3-Methyl-2-oxobutanoic acid <=> 2-Dehydropantoate. 5,10-Methylenetetrahydrofolate + 3-Methyl-2-oxobutanoic acid + H2O <=> Tetrahydrofolate + 2-Dehydropantoate (R01226, EC 2.1.2.11). Catalysed by 3-methyl-2-oxobutanoate hydroxymethyltransferase: BSR55_03000.
3) 2-Dehydropantoate <=> (R)-Pantoate. (R)-Pantoate + NADP+ <=> 2-Dehydropantoate + NADPH + H+ (R02472, EC 1.1.1.169). Catalysed by 2-dehydropantoate 2-reductase: BSR55_08455.
4) New starting compound: L-Aspartate <=> beta-Alanine. L-Aspartate <=> beta-Alanine + CO2 (R00489, EC 4.1.1.11). Catalysed by aspartate 1-decarboxylase: BSR55_05075.
5) (R)-Pantoate + beta-Alanine <=> Pantothenate. ATP + (R)-Pantoate + beta-Alanine <=> AMP + Diphosphate + Pantothenate (R02473, EC 6.3.2.1). Catalysed by pantoate--beta-alanine ligase: BSR55_03005.

[Leucine biosynthesis, 2-oxoisovalerate => 2-oxoisocaproate (module M00432, complete in this genome)]
1) 3-Methyl-2-oxobutanoic acid + Acetyl-CoA <=> alpha-Isopropylmalate. alpha-Isopropylmalate + CoA <=> Acetyl-CoA + 3-Methyl-2-oxobutanoic acid + H2O (R01213, EC 2.3.3.13). Catalysed by 2-isopropylmalate synthase: BSR55_17755.
2) alpha-Isopropylmalate <=> (2R,3S)-3-Isopropylmalate. alpha-Isopropylmalate <=> 2-Isopropylmaleate + H2O (R03968, EC 4.2.1.33). Catalysed by 3-isopropylmalate/(R)-2-methylmalate dehydratase large subunit: BSR55_18855; 3-isopropylmalate/(R)-2-methylmalate dehydratase small subunit: BSR55_18850. Then: (2R,3S)-3-Isopropylmalate <=> 2-Isopropylmaleate + H2O (R04001, EC 4.2.1.33). Catalysed by 3-isopropylmalate/(R)-2-methylmalate dehydratase large subunit: BSR55_18855; 3-isopropylmalate/(R)-2-methylmalate dehydratase small subunit: BSR55_18850.
3) (2R,3S)-3-Isopropylmalate => 4-Methyl-2-oxopentanoate. (2R,3S)-3-Isopropylmalate + NAD+ <=> (2S)-2-Isopropyl-3-oxosuccinate + NADH + H+ (R04426, EC 1.1.1.85). Catalysed by 3-isopropylmalate dehydrogenase: BSR55_18840. Then: 4-Methyl-2-oxopentanoate + CO2 <=> (2S)-2-Isopropyl-3-oxosuccinate (R01652). Non-enzymatic.

[Phenylalanine biosynthesis, chorismate => phenylpyruvate => phenylalanine (module M00024, complete in this genome)]
1) Chorismate <=> Prephenate (R01715, EC 5.4.99.5). Catalysed by chorismate mutase / prephenate dehydratase: BSR55_13455.
2) Prephenate <=> Phenylpyruvate. Prephenate <=> Phenylpyruvate + H2O + CO2 (R01373, EC 4.2.1.51). Catalysed by chorismate mutase / prephenate dehydratase: BSR55_13455.
3) Phenylpyruvate <=> L-Phenylalanine. L-Phenylalanine + 2-Oxoglutarate <=> Phenylpyruvate + L-Glutamate (R00694, EC 2.6.1.1, 2.6.1.57, 2.6.1.9). Catalysed by aspartate aminotransferase: BSR55_08225; histidinol-phosphate aminotransferase: BSR55_17405; aromatic-amino-acid transaminase: BSR55_10595.

[Tyrosine biosynthesis, chorismate => arogenate => tyrosine (module M00040, complete in this genome)]
1) Chorismate <=> Prephenate. Reaction R01715 (BSR55_13455), as in step 1 of module M00024.
2) Prephenate <=> L-Arogenate. Oxaloacetate + L-Arogenate <=> L-Aspartate + Prephenate (R01731, EC 2.6.1.57). Catalysed by aromatic-amino-acid transaminase: BSR55_10595.
3) L-Arogenate <=> L-Tyrosine. L-Arogenate + NAD+ <=> L-Tyrosine + CO2 + NADH + H+ (R00732, EC 1.3.1.43). Catalysed by cyclohexadieny/prephenate dehydrogenase / 3-phosphoshikimate 1-carboxyvinyltransferase: BSR55_13450.

[Cysteine biosynthesis, serine => cysteine (module M00021, complete in this genome)]
1) L-Serine <=> O-Acetyl-L-serine. L-Serine + Acetyl-CoA <=> O-Acetyl-L-serine + CoA (R00586, EC 2.3.1.30). Catalysed by serine O-acetyltransferase: BSR55_08705, BSR55_13335.
2) O-Acetyl-L-serine + Hydrogen sulfide <=> L-Cysteine. O-Acetyl-L-serine + Hydrogen sulfide <=> L-Cysteine + Acetate (R00897, EC 2.5.1.47). Catalysed by cysteine synthase: BSR55_11370.

[Riboflavin biosynthesis, plants and bacteria, GTP => riboflavin/FMN/FAD (module M00125, partly present)]
1) GTP <=> 2,5-Diamino-6-(5-phospho-D-ribosylamino)pyrimidin-4(3H)-one. GTP + 4 H2O <=> Formate + 2,5-Diamino-6-(5-phospho-D-ribosylamino)pyrimidin-4(3H)-one + 2 Orthophosphate (R00425, EC 3.5.4.25). Catalysed by GTP cyclohydrolase II: BSR55_02135; 3,4-dihydroxy 2-butanone 4-phosphate synthase / GTP cyclohydrolase II: BSR55_20715.
2) 2,5-Diamino-6-(5-phospho-D-ribosylamino)pyrimidin-4(3H)-one <=> 5-Amino-6-(5'-phosphoribosylamino)uracil. 2,5-Diamino-6-(5-phospho-D-ribosylamino)pyrimidin-4(3H)-one + H2O <=> 5-Amino-6-(5'-phosphoribosylamino)uracil + Ammonia (R03459, EC 3.5.4.26). Catalysed by diaminohydroxyphosphoribosylaminopyrimidine deaminase / 5-amino-6-(5-phosphoribosylamino)uracil reductase: BSR55_01255.
3) 5-Amino-6-(5'-phosphoribosylamino)uracil <=> 5-Amino-6-(5'-phospho-D-ribitylamino)uracil. 5-Amino-6-(5'-phospho-D-ribitylamino)uracil + NADP+ <=> 5-Amino-6-(5'-phosphoribosylamino)uracil + NADPH + H+ (R03458, EC 1.1.1.193). Catalysed by diaminohydroxyphosphoribosylaminopyrimidine deaminase / 5-amino-6-(5-phosphoribosylamino)uracil reductase: BSR55_01255.
4) 5-Amino-6-(5'-phospho-D-ribitylamino)uracil <=> 5-Amino-6-(1-D-ribitylamino)uracil. Reaction R07280. No gene is listed for this step.
5) New starting compound: D-Ribulose 5-phosphate <=> L-3,4-Dihydroxybutan-2-one 4-phosphate. D-Ribulose 5-phosphate <=> L-3,4-Dihydroxybutan-2-one 4-phosphate + Formate (R07281, EC 4.1.99.12). Catalysed by 3,4-dihydroxy 2-butanone 4-phosphate synthase: BSR55_05060; 3,4-dihydroxy 2-butanone 4-phosphate synthase / GTP cyclohydrolase II: BSR55_20715.
6) 5-Amino-6-(1-D-ribitylamino)uracil + L-3,4-Dihydroxybutan-2-one 4-phosphate <=> 6,7-Dimethyl-8-(D-ribityl)lumazine. 5-Amino-6-(1-D-ribitylamino)uracil + L-3,4-Dihydroxybutan-2-one 4-phosphate <=> 6,7-Dimethyl-8-(D-ribityl)lumazine + 2 H2O + Orthophosphate (R04457, EC 2.5.1.78). Catalysed by 6,7-dimethyl-8-ribityllumazine synthase: BSR55_20720.
7) 6,7-Dimethyl-8-(D-ribityl)lumazine <=> Riboflavin. 2 6,7-Dimethyl-8-(D-ribityl)lumazine <=> Riboflavin + 5-Amino-6-(1-D-ribitylamino)uracil (R00066, EC 2.5.1.9). Catalysed by riboflavin synthase: BSR55_01265, BSR55_01685.
8) Riboflavin <=> FMN. ATP + Riboflavin <=> ADP + FMN (R00549, EC 2.7.1.26). Catalysed by riboflavin kinase / FMN adenylyltransferase: BSR55_20980.
9) FMN <=> FAD. ATP + FMN <=> Diphosphate + FAD (R00161, EC 2.7.7.2). Catalysed by riboflavin kinase / FMN adenylyltransferase: BSR55_20980.

[Ubiquinone biosynthesis, prokaryotes, chorismate (+ polyprenyl-PP) => ubiquinol (module M00117, partly present)]
1) Chorismate <=> 4-Hydroxybenzoate. 4-Hydroxybenzoate + Pyruvate <=> Chorismate (R01302, EC 4.1.3.40). Catalysed by chorismate lyase: BSR55_06890.
2) 4-Hydroxybenzoate + all-trans-Polyprenyl diphosphate <=> 4-Hydroxy-3-polyprenylbenzoate. all-trans-Polyprenyl diphosphate + 4-Hydroxybenzoate <=> 4-Hydroxy-3-polyprenylbenzoate + Diphosphate (R05000, EC 2.5.1.39). Catalysed by 4-hydroxybenzoate polyprenyltransferase: BSR55_06895.
3) 4-Hydroxy-3-polyprenylbenzoate <=> 2-Polyprenylphenol. Reaction R04985. No gene is listed for this step.
4) 2-Polyprenylphenol <=> 2-Polyprenyl-6-hydroxyphenol. 2-Polyprenylphenol + NADPH + H+ + Oxygen <=> 2-Polyprenyl-6-hydroxyphenol + NADP+ + H2O (R08768, EC 1.14.13.240). Catalysed by 2-polyprenylphenol 6-hydroxylase: BSR55_06350.
5) 2-Polyprenyl-6-hydroxyphenol <=> 2-Polyprenyl-6-methoxyphenol. 2-Polyprenyl-6-hydroxyphenol + S-Adenosyl-L-methionine <=> 2-Polyprenyl-6-methoxyphenol + S-Adenosyl-L-homocysteine (R08769, EC 2.1.1.222). Catalysed by 2-polyprenyl-6-hydroxyphenyl methylase / 3-demethylubiquinone-9 3-methyltransferase: BSR55_00280.
6) 2-Polyprenyl-6-methoxyphenol <=> 2-Methoxy-6-all-trans-polyprenyl-1,4-benzoquinol. 2-Polyprenyl-6-methoxyphenol + Oxygen <=> 2-Methoxy-6-all-trans-polyprenyl-1,4-benzoquinol + H2O (R12658, EC 1.14.13.-). Catalysed by 2-octaprenyl-6-methoxyphenol hydroxylase: BSR55_06345.
7) 2-Methoxy-6-all-trans-polyprenyl-1,4-benzoquinol <=> 5-Methoxy-2-methyl-3-(all-trans-polyprenyl)benzene-1,4-diol. S-Adenosyl-L-methionine + 2-Methoxy-6-all-trans-polyprenyl-1,4-benzoquinol <=> S-Adenosyl-L-homocysteine + 5-Methoxy-2-methyl-3-(all-trans-polyprenyl)benzene-1,4-diol (R09737, EC 2.1.1.201). Catalysed by demethylmenaquinone methyltransferase / 2-methoxy-6-polyprenyl-1,4-benzoquinol methylase: BSR55_01765.
8) 5-Methoxy-2-methyl-3-(all-trans-polyprenyl)benzene-1,4-diol <=> 3-Demethylubiquinol. 5-Methoxy-2-methyl-3-(all-trans-polyprenyl)benzene-1,4-diol + Reduced acceptor + Oxygen <=> 3-Demethylubiquinol + Acceptor + H2O (R12067, EC 1.14.99.60). Catalysed by 3-demethoxyubiquinol 3-hydroxylase: BSR55_08930.
9) 3-Demethylubiquinol <=> Ubiquinol. S-Adenosyl-L-methionine + 3-Demethylubiquinol <=> S-Adenosyl-L-homocysteine + Ubiquinol (R12657, EC 2.1.1.64). Catalysed by 2-polyprenyl-6-hydroxyphenyl methylase / 3-demethylubiquinone-9 3-methyltransferase: BSR55_00280.

[C5 isoprenoid biosynthesis, non-mevalonate pathway (module M00096, partly present)]
1) D-Glyceraldehyde 3-phosphate + Pyruvate <=> 1-Deoxy-D-xylulose 5-phosphate. Pyruvate + D-Glyceraldehyde 3-phosphate <=> 1-Deoxy-D-xylulose 5-phosphate + CO2 (R05636, EC 2.2.1.7). Catalysed by 1-deoxy-D-xylulose-5-phosphate synthase: BSR55_02140.
2) 1-Deoxy-D-xylulose 5-phosphate <=> 2-C-Methyl-D-erythritol 4-phosphate. 2-C-Methyl-D-erythritol 4-phosphate + NADP+ <=> 1-Deoxy-D-xylulose 5-phosphate + NADPH + H+ (R05688, EC 1.1.1.267). Catalysed by 1-deoxy-D-xylulose-5-phosphate reductoisomerase: BSR55_11895.
3) 2-C-Methyl-D-erythritol 4-phosphate <=> 4-(Cytidine 5'-diphospho)-2-C-methyl-D-erythritol. 2-C-Methyl-D-erythritol 4-phosphate + CTP <=> 4-(Cytidine 5'-diphospho)-2-C-methyl-D-erythritol + Diphosphate (R05633, EC 2.7.7.60). Catalysed by 2-C-methyl-D-erythritol 4-phosphate cytidylyltransferase: BSR55_11480.
4) 4-(Cytidine 5'-diphospho)-2-C-methyl-D-erythritol <=> 2-Phospho-4-(cytidine 5'-diphospho)-2-C-methyl-D-erythritol. 4-(Cytidine 5'-diphospho)-2-C-methyl-D-erythritol + ATP <=> 2-Phospho-4-(cytidine 5'-diphospho)-2-C-methyl-D-erythritol + ADP (R05634, EC 2.7.1.148). Catalysed by 4-diphosphocytidyl-2-C-methyl-D-erythritol kinase: BSR55_05115.
5) 2-Phospho-4-(cytidine 5'-diphospho)-2-C-methyl-D-erythritol <=> 2-C-Methyl-D-erythritol 2,4-cyclodiphosphate. 2-Phospho-4-(cytidine 5'-diphospho)-2-C-methyl-D-erythritol <=> 2-C-Methyl-D-erythritol 2,4-cyclodiphosphate + CMP (R05637, EC 4.6.1.12). Catalysed by 2-C-methyl-D-erythritol 2,4-cyclodiphosphate synthase: BSR55_09805.
6) 2-C-Methyl-D-erythritol 2,4-cyclodiphosphate <=> 1-Hydroxy-2-methyl-2-butenyl 4-diphosphate. 2-C-Methyl-D-erythritol 2,4-cyclodiphosphate + 2 Reduced ferredoxin <=> 1-Hydroxy-2-methyl-2-butenyl 4-diphosphate + H2O + 2 Oxidized ferredoxin (R08689, EC 1.17.7.1). Catalysed by (E)-4-hydroxy-3-methylbut-2-enyl-diphosphate synthase: BSR55_02885. Alternatively: 1-Hydroxy-2-methyl-2-butenyl 4-diphosphate + H2O + Oxidized flavodoxin <=> 2-C-Methyl-D-erythritol 2,4-cyclodiphosphate + Reduced flavodoxin (R10859, EC 1.17.7.3). Catalysed by (E)-4-hydroxy-3-methylbut-2-enyl-diphosphate synthase: BSR55_02885.
7) 1-Hydroxy-2-methyl-2-butenyl 4-diphosphate <=> Isopentenyl diphosphate. 1-Hydroxy-2-methyl-2-butenyl 4-diphosphate + 2 Reduced ferredoxin + 2 H+ <=> Isopentenyl diphosphate + 2 Oxidized ferredoxin + H2O (R05884, EC 1.17.7.4). Catalysed by 4-hydroxy-3-methylbut-2-en-1-yl diphosphate reductase: BSR55_19395.
8) Isopentenyl diphosphate <=> Dimethylallyl diphosphate. Reaction R01123. No gene is listed for this step.

[Lysine biosynthesis, DAP aminotransferase pathway, aspartate => lysine (module M00527, partly present)]
1) L-Aspartate <=> 4-Phospho-L-aspartate. Reaction R00480 (BSR55_08575), as in step 1 of module M00018.
2) 4-Phospho-L-aspartate <=> L-Aspartate 4-semialdehyde. Reaction R02291 (BSR55_18800), as in step 2 of module M00018.
3) L-Aspartate 4-semialdehyde <=> (2S,4S)-4-Hydroxy-2,3,4,5-tetrahydrodipicolinate. L-Aspartate 4-semialdehyde + Pyruvate <=> (2S,4S)-4-Hydroxy-2,3,4,5-tetrahydrodipicolinate + H2O (R10147, EC 4.3.3.7). Catalysed by 4-hydroxy-tetrahydrodipicolinate synthase: BSR55_07880, BSR55_10815, BSR55_20785.
4) (2S,4S)-4-Hydroxy-2,3,4,5-tetrahydrodipicolinate <=> 2,3,4,5-Tetrahydrodipicolinate. 2,3,4,5-Tetrahydrodipicolinate + NAD+ + H2O <=> (2S,4S)-4-Hydroxy-2,3,4,5-tetrahydrodipicolinate + NADH + H+ (R04198, EC 1.17.1.8). Catalysed by 4-hydroxy-tetrahydrodipicolinate reductase: BSR55_07595, BSR55_20920. Alternatively: 2,3,4,5-Tetrahydrodipicolinate + NADP+ + H2O <=> (2S,4S)-4-Hydroxy-2,3,4,5-tetrahydrodipicolinate + NADPH + H+ (R04199, EC 1.17.1.8). Catalysed by 4-hydroxy-tetrahydrodipicolinate reductase: BSR55_07595, BSR55_20920.
5) 2,3,4,5-Tetrahydrodipicolinate <=> LL-2,6-Diaminoheptanedioate. Reaction R07613. No gene is listed for this step.
6) LL-2,6-Diaminoheptanedioate <=> meso-2,6-Diaminoheptanedioate (R02735, EC 5.1.1.7). Catalysed by diaminopimelate epimerase: BSR55_05385.
7) meso-2,6-Diaminoheptanedioate <=> L-Lysine. meso-2,6-Diaminoheptanedioate <=> L-Lysine + CO2 (R00451, EC 4.1.1.20). Catalysed by diaminopimelate decarboxylase: BSR55_05380.

[Ornithine-ammonia cycle (module M00978, partly present)]
1) Ammonia <=> L-Glutamine. ATP + L-Glutamate + Ammonia <=> ADP + Orthophosphate + L-Glutamine (R00253, EC 6.3.1.2). Catalysed by glutamine synthetase: BSR55_13900.
2) L-Glutamine <=> Carbamoyl phosphate. 2 ATP + L-Glutamine + HCO3- + H2O <=> 2 ADP + Orthophosphate + L-Glutamate + Carbamoyl phosphate (R00575, EC 6.3.5.5). Catalysed by carbamoyl-phosphate synthase large subunit: BSR55_15640; carbamoyl-phosphate synthase small subunit: BSR55_15635.
3) Carbamoyl phosphate <=> L-Citrulline. Carbamoyl phosphate + L-Ornithine <=> Orthophosphate + L-Citrulline (R01398, EC 2.1.3.3). Catalysed by ornithine carbamoyltransferase: BSR55_09690.
4) L-Citrulline <=> N-(L-Arginino)succinate. ATP + L-Citrulline + L-Aspartate <=> AMP + Diphosphate + N-(L-Arginino)succinate (R01954, EC 6.3.4.5). Catalysed by argininosuccinate synthase: BSR55_14780.
5) N-(L-Arginino)succinate <=> L-Arginine. N-(L-Arginino)succinate <=> Fumarate + L-Arginine (R01086, EC 4.3.2.1). Catalysed by argininosuccinate lyase: BSR55_19985.
6) L-Arginine <=> CO2 + Ammonia. Reaction R13308. No gene is listed for this step.

[C10-C20 isoprenoid biosynthesis, bacteria (module M00364, partly present)]
1) Dimethylallyl diphosphate + Isopentenyl diphosphate <=> Geranyl diphosphate. Dimethylallyl diphosphate + Isopentenyl diphosphate <=> Diphosphate + Geranyl diphosphate (R01658, EC 2.5.1.1). Catalysed by farnesyl diphosphate synthase: BSR55_04775.
2) Geranyl diphosphate + Isopentenyl diphosphate <=> trans,trans-Farnesyl diphosphate. Geranyl diphosphate + Isopentenyl diphosphate <=> Diphosphate + trans,trans-Farnesyl diphosphate (R02003, EC 2.5.1.10). Catalysed by farnesyl diphosphate synthase: BSR55_04775.
3) trans,trans-Farnesyl diphosphate + Isopentenyl diphosphate <=> Geranylgeranyl diphosphate. Reaction R02061. No gene is listed for this step.

[Further reactions]
- 3-Oxo-OPC8-CoA <=> OPC6-CoA. OPC6-CoA + Acetyl-CoA <=> CoA + 3-Oxo-OPC8-CoA (R07891, EC 2.3.1.16). Catalysed by acetyl-CoA acyltransferase: fadA (BSR55_19745).
- 3-Oxo-OPC6-CoA <=> OPC4-CoA. OPC4-CoA + Acetyl-CoA <=> CoA + 3-Oxo-OPC6-CoA (R07895, EC 2.3.1.16). Catalysed by acetyl-CoA acyltransferase: fadA.
- 3-Oxo-OPC4-CoA <=> (+)-7-Isojasmonic acid CoA. (+)-7-Isojasmonic acid CoA + Acetyl-CoA <=> CoA + 3-Oxo-OPC4-CoA (R07899, EC 2.3.1.16). Catalysed by acetyl-CoA acyltransferase: fadA.
- Acetyl-CoA <=> Acetoacetyl-CoA. 2 Acetyl-CoA <=> CoA + Acetoacetyl-CoA (R00238, EC 2.3.1.16, 2.3.1.9). Catalysed by acetyl-CoA C-acetyltransferase: BSR55_12430, BSR55_13660, BSR55_18090; acetyl-CoA acyltransferase: fadA.
- 2-Phosphoglycolate <=> Glycolate. 2-Phosphoglycolate + H2O <=> Glycolate + Orthophosphate (R01334, EC 3.1.3.18). Catalysed by phosphoglycolate phosphatase: BSR55_14585, BSR55_17255, BSR55_18980, BSR55_19920.
- Hydrogen peroxide <=> Oxygen. 2 Hydrogen peroxide <=> Oxygen + 2 H2O (R00009, EC 1.11.1.6). Catalysed by catalase: BSR55_18920.
- Glycine <=> L-Serine. 5,10-Methylenetetrahydrofolate + Glycine + H2O <=> Tetrahydrofolate + L-Serine (R00945, EC 2.1.2.1). Catalysed by glycine hydroxymethyltransferase: glyA (BSR55_06875).
- Hydroxypyruvate <=> D-Glycerate. D-Glycerate + NAD+ <=> Hydroxypyruvate + NADH + H+ (R01388, EC 1.1.1.29, 1.1.1.81). Catalysed by glycerate dehydrogenase: BSR55_07975, BSR55_19100; glyoxylate/hydroxypyruvate/2-ketogluconate reductase: BSR55_08970.
- Hydroxypyruvate <=> D-Glycerate. D-Glycerate + NADP+ <=> Hydroxypyruvate + NADPH + H+ (R01392, EC 1.1.1.79, 1.1.1.81). Catalysed by glyoxylate/hydroxypyruvate/2-ketogluconate reductase: BSR55_08970.
- Glycine <=> Ammonia. Glycine + Tetrahydrofolate + NAD+ <=> 5,10-Methylenetetrahydrofolate + Ammonia + CO2 + NADH + H+ (R01221, EC 1.4.1.27). Catalysed by dihydrolipoyl dehydrogenase: BSR55_15470, BSR55_16335, BSR55_17875; glycine cleavage system H protein: BSR55_11135.
- Demethylmenaquinol <=> Menaquinol. Demethylmenaquinol + S-Adenosyl-L-methionine <=> Menaquinol + S-Adenosyl-L-homocysteine (R09736, EC 2.1.1.163). Catalysed by demethylmenaquinone methyltransferase / 2-methoxy-6-polyprenyl-1,4-benzoquinol methylase: BSR55_01765.
- D-Mannose 6-phosphate <=> D-Mannose 1-phosphate (R01818, EC 5.4.2.8). Catalysed by phosphomannomutase: BSR55_00450; phosphomannomutase / phosphoglucomutase: BSR55_04440.
- Anthraniloyl-CoA <=> 2-Methylquinolin-4-ol. Anthraniloyl-CoA + 2 Malonyl-CoA <=> 2-Methylquinolin-4-ol + 3 CO2 + 3 CoA (R12049, EC 2.3.1.-). Catalysed by acyl carrier protein: BSR55_17970.
- Indoleglycerol phosphate <=> Indole. Indoleglycerol phosphate <=> Indole + D-Glyceraldehyde 3-phosphate (R02340, EC 4.2.1.20). Catalysed by tryptophan synthase alpha chain: BSR55_18035; tryptophan synthase beta chain: BSR55_03085, BSR55_12250.
- L-Methionine <=> S-Adenosyl-L-methionine. Orthophosphate + Diphosphate + S-Adenosyl-L-methionine <=> ATP + L-Methionine + H2O (R00177, EC 2.5.1.6). Catalysed by S-adenosylmethionine synthetase: BSR55_12545.
- L-Arogenate <=> L-Phenylalanine. L-Arogenate <=> L-Phenylalanine + H2O + CO2 (R00691, EC 4.2.1.51). Catalysed by chorismate mutase / prephenate dehydratase: BSR55_13455.
- 3-Dehydroshikimate <=> 3,4-Dihydroxybenzoate. 3-Dehydroshikimate <=> 3,4-Dihydroxybenzoate + H2O (R01627, EC 4.2.1.118). Catalysed by 3-dehydroshikimate dehydratase: BSR55_05740.
- Cadaverine => N-Hydroxycadaverine. Cadaverine + FADH2 + Oxygen <=> N-Hydroxycadaverine + FAD + H2O (R13598, EC 1.14.13.-). Catalysed by putrescine/cadaverine/1,3-diaminopropane N-hydroxylase: BSR55_11265.
- L-Glutamate + L-Cysteine => gamma-L-Glutamyl-L-cysteine. ATP + L-Glutamate + L-Cysteine <=> ADP + Orthophosphate + gamma-L-Glutamyl-L-cysteine (R00894, EC 6.3.2.2). Catalysed by glutamate---cysteine ligase: BSR55_20520.
- trans,trans-Farnesyl diphosphate <=> di-trans,poly-cis-Undecaprenyl diphosphate. trans,trans-Farnesyl diphosphate + 8 Isopentenyl diphosphate <=> di-trans,poly-cis-Undecaprenyl diphosphate + 8 Diphosphate (R06447, EC 2.5.1.31). Catalysed by undecaprenyl diphosphate synthase: BSR55_11905.
- trans,trans-Farnesyl diphosphate <=> all-trans-Octaprenyl diphosphate. trans,trans-Farnesyl diphosphate + 5 Isopentenyl diphosphate <=> all-trans-Octaprenyl diphosphate + 5 Diphosphate (R09248, EC 2.5.1.90). Catalysed by octaprenyl-diphosphate synthase: BSR55_04925.
- Acyl-carrier protein + Malonyl-CoA <=> Malonyl-[acyl-carrier protein]. Malonyl-CoA + Acyl-carrier protein <=> CoA + Malonyl-[acyl-carrier protein] (R01626, EC 2.3.1.39). Catalysed by [acyl-carrier-protein] S-malonyltransferase: BSR55_17980.
- Acetyl-CoA <=> Malonyl-CoA. ATP + Acetyl-CoA + HCO3- <=> ADP + Orthophosphate + Malonyl-CoA (R00742, EC 6.4.1.2). Catalysed by acetyl-CoA carboxylase, biotin carboxylase subunit: BSR55_11760; acetyl-CoA carboxylase carboxyl transferase subunit alpha: BSR55_04090; acetyl-CoA carboxylase carboxyl transferase subunit beta: BSR55_18030; acetyl-CoA carboxylase biotin carboxyl carrier protein: BSR55_11755; acetyl-CoA/propionyl-CoA/long-chain acyl-CoA carboxylase, biotin carboxylase, biotin carboxyl carrier protein: BSR55_18710.
- Acetate <=> Acetyl-CoA. ATP + Acetate + CoA <=> AMP + Diphosphate + Acetyl-CoA (R00235, EC 6.2.1.1). Catalysed by acetyl-CoA synthetase: BSR55_00655, BSR55_10900, BSR55_12745.
- Propanoyl-CoA + Acetyl-CoA <=> 2-Methylacetoacetyl-CoA. Propanoyl-CoA + Acetyl-CoA <=> CoA + 2-Methylacetoacetyl-CoA (R00927, EC 2.3.1.16). Catalysed by acetyl-CoA acyltransferase: fadA.
- Acetaldehyde <=> Acetate. Acetaldehyde + NADP+ + H2O <=> Acetate + NADPH + H+ (R00711, EC 1.2.1.-). Catalysed by aldehyde dehydrogenase: BSR55_12460.
- Malonyl-CoA <=> Dodecanoyl-[acyl-carrier protein]. Malonyl-CoA + Acetyl-CoA <=> Dodecanoyl-[acyl-carrier protein] (R11671). Catalysed by 3-oxoacyl-[acyl-carrier protein] reductase: BSR55_03545, BSR55_03550, BSR55_08070, BSR55_10825, BSR55_12425, BSR55_15455, BSR55_17975; enoyl-[acyl-carrier protein] reductase I: BSR55_02730; [acyl-carrier-protein] S-malonyltransferase: BSR55_17980.
